A KEGG organism pathway
Organism: Nitrosomonas sp. AL212 (Prokaryotes > Bacteria > Betaproteobacteria > Nitrosomonas)
Projected from a reference pathway through KEGG orthologs, so not all of it need apply to this organism.

Reaction sequence 1:
1. Sulfate => Adenylyl sulfate. ATP + Sulfate <=> Diphosphate + Adenylyl sulfate (R00529, EC 2.7.7.4). Catalysed by bifunctional enzyme CysN/CysC: NAL212_1833; sulfate adenylyltransferase subunit 2: NAL212_1834.
2. Adenylyl sulfate => 3'-Phosphoadenylyl sulfate. ATP + Adenylyl sulfate <=> ADP + 3'-Phosphoadenylyl sulfate (R00509, EC 2.7.1.25). Catalysed by bifunctional enzyme CysN/CysC: NAL212_1833.
3. 3'-Phosphoadenylyl sulfate => Sulfite. Thioredoxin + 3'-Phosphoadenylyl sulfate <=> Thioredoxin disulfide + Sulfite + Adenosine 3',5'-bisphosphate (R02021, EC 1.8.4.8). Catalysed by phosphoadenosine phosphosulfate reductase: NAL212_0644, NAL212_2199.
4. Sulfite => Hydrogen sulfide. Hydrogen sulfide + 3 NADP+ + 3 H2O <=> Sulfite + 3 NADPH + 3 H+ (R00858, EC 1.8.1.2). Catalysed by sulfite reductase (NADPH) hemoprotein beta-component: NAL212_0642.

Further reactions:
Hydrogen sulfide => L-Cysteine. O-Acetyl-L-serine + Hydrogen sulfide <=> L-Cysteine + Acetate (R00897, EC 2.5.1.47). Catalysed by cysteine synthase: NAL212_0632.

The pathway described above: Sulfur cycle - Nitrosomonas sp. AL212
KEGG pathway nit01320
Class: Pathway map

Sulfur is one of the six most common chemical elements CHNOPS that constitute living organisms. This map shows a biogeochemical cycle of sulfur compounds and how different microorganisms are responsible for chemical transformations under different environments including atmospheric, hydrospheric and lithospheric environments. Details of chemical reactions and responsible enzymes are shown in map00920 for Sulfur metabolism. Here chemical transformations are represented by KEGG modules, including sulfur reduction from elemental sulfur to hydrogen sulfide by sulfur-reducing bacteria and archaea, sulfide oxidation from hydrogen sulfide to elemental sulfur by sulfur-oxidizing phototrophs, sulfur oxidataion from thiosulfate to sulfate by sulfur-oxidizing chemotrophs, dissimilatory sulfate reduction by sulfate-reducing bacteria and archaea, and assimilatory sulfate reduction by both prokaryotes and eukaryotes excluding animals.

Modules complete in this genome:
Cysteine biosynthesis, serine => cysteine (M00021)
